filtered-Reactions.tbl (DriesClose/Validation-PaRMMoSaHN): acetate conversion to acetyl-CoA
Organism: an organism or community that the file does not name
3 reactions.

reaction | equation | compartment | EC | gene rule | PMID
Acetate:CoA ligase (AMP-forming) | ATP + CoA + Acetate → H+ + AMP + PPi + Acetyl-CoA | cytosol | 6.2.1.1 | - | -
ATP:acetate adenylyltransferase | ATP + Acetate → PPi + Acetyl adenylate | cytosol | 6.2.1.1 | - | -
acetyl adenylate:CoA acetyltransferase | CoA + Acetyl adenylate → H+ + AMP + Acetyl-CoA | cytosol | 6.2.1.1 | - | -